bin25.fa_assembly.RAST.mdl (vicru93/Community-scale-metabolic-modelling-in-AD): Riboflavin metabolism
Organism: an organism or community that the file does not name
11 reactions and 9 genes.
The model file names no subsystems; reactions are grouped by the subsystem or pathway that their identifiers have in BiGG, VMH, KEGG or MetaCyc, so a group may be only a fragment of its pathway.

reaction | equation | compartment | EC | gene rule | PMID
rxn05040_c0: D-ribulose 5-phosphate formate-lyase (L-3,4-dihydroxybutan-2-one 4-phosphate-forming) | D-Ribulose5-phosphate -> Formate + H+ + 3-4-dihydroxy-2-butanone4-phosphate | cytosol | 4.1.99.12 | bin25.fa_assembly.RAST.CDS.1632 | -
rxn03080_c0: 5-amino-6-(D-ribitylamino)uracil butanedionetransferase | 4--1-D-Ribitylamino-5-aminouracil + 3-4-dihydroxy-2-butanone4-phosphate -> 2 H2O + Phosphate + H+ + 6-7-Dimethyl-8--1-D-ribityllumazine | cytosol | 2.5.1.78 | bin25.fa_assembly.RAST.CDS.1633_mRNA and bin25.fa_assembly.RAST.CDS.1633 | -
rxn00048_c0: 6,7-Dimethyl-8-(1-D-ribityl)lumazine:6,7-dimethyl-8-(1-D-ribityl)lumazine 2,3-butanediyltransferase | H+ + 2 6-7-Dimethyl-8--1-D-ribityllumazine -> Riboflavin + 4--1-D-Ribitylamino-5-aminouracil | cytosol | 2.5.1.9 | bin25.fa_assembly.RAST.CDS.1631 and bin25.fa_assembly.RAST.CDS.1631_mRNA | -
rxn00392_c0: ATP:riboflavin 5'-phosphotransferase | ATP + Riboflavin <-> ADP + FMN + H+ | cytosol | 2.7.1.26 | bin25.fa_assembly.RAST.CDS.2413 | -
rxn00122_c0: ATP:FMN adenylyltransferase | ATP + FMN -> PPi + FAD | cytosol | 2.7.7.2 | bin25.fa_assembly.RAST.CDS.2413 | -
rxn00300_c0: GTP 7,8-8,9-dihydrolase (diphosphate-forming) | 3 H2O + GTP -> PPi + Formate + 3 H+ + 2,5-Diamino-6-(5'-phosphoribosylamino)-4-pyrimidineone | cytosol | 3.5.4.25 | bin25.fa_assembly.RAST.CDS.1632 | -
rxn02475_c0: 2,5-Diamino-6-hydroxy-4-(5-phosphoribosylamino)-pyrimidine 2-aminohydrolase | H2O + H+ + 2,5-Diamino-6-(5'-phosphoribosylamino)-4-pyrimidineone -> NH3 + 5-Amino-6--5-phosphoribosylaminouracil | cytosol | 3.5.4.26 | bin25.fa_assembly.RAST.CDS.1630 | -
rxn02474_c0: 5-amino-6-(5-phosphoribitylamino)uracil:NADP+ 1'-oxidoreductase | NADP + 5-Amino-6--5-phosphoribitylaminouracil <-> NADPH + H+ + 5-Amino-6--5-phosphoribosylaminouracil | cytosol | 1.1.1.193 | bin25.fa_assembly.RAST.CDS.1630 | -
rxn10504_c0: 2,5-diamino-6-(5-phospho-D-ribitylamino)pyrimidin-4(3H)-one:NAD+ 1'-oxidoreductase | NADH + H+ + 2,5-Diamino-6-(5'-phosphoribosylamino)-4-pyrimidineone <-> NAD + 2,5-diamino-6-ribitylamino-4(3H)-pyrimidinone 5'-phosphate | cytosol | 1.1.1.302 | bin25.fa_assembly.RAST.CDS.1812 and bin25.fa_assembly.RAST.CDS.1812_mRNA | -
rxn10506_c0: 2,5-diamino-6-ribitylamino-4(3H)-pyrimidinone 5'-phosphate deaminase | H2O + H+ + 2,5-diamino-6-ribitylamino-4(3H)-pyrimidinone 5'-phosphate -> NH3 + 5-Amino-6--5-phosphoribitylaminouracil | cytosol | 3.5.4.- | bin25.fa_assembly.RAST.CDS.1630 | -
rxn05039_c0: pyrimidine phosphatase | H2O + 5-Amino-6--5-phosphoribitylaminouracil -> Phosphate + 4--1-D-Ribitylamino-5-aminouracil | cytosol | 3.1.3.104, 3.1.3.- | - | -